SRR9206303.asm1 (Gibbons-Lab/2021_microbiome_course_data): Methylglyoxal Metabolism
Organism: an organism or community that the file does not name
5 reactions and 7 genes.
The model file names no subsystems; reactions are grouped by the subsystem or pathway that their identifiers have in BiGG, VMH, KEGG or MetaCyc, so a group may be only a fragment of its pathway.

- H2O + (R)-S-Lactoylglutathione -> Reduced glutathione + H+ + D-Lactate in the cytosol. Hydroxyacylglutathione hydrolase (EC 3.1.2.6), encoded by k141_66_30. Rhea 25245, 25246; KEGG R01736; MetaNetX MNXR100353.
- Dihydroxyacetone phosphate -> Methylglyoxal + Phosphate in the cytosol. Methylglyoxal synthase (EC 4.2.3.3), encoded by k141_42_162 (can also be spontaneous). Rhea 17937, 17938; KEGG R01016; MetaNetX MNXR101551.
- H+ + Methylglyoxal + NADPH -> Acetol cytosol + NADP+ in the cytosol. Aldose reductase (methylglyoxal) (EC 1.1.1.-), encoded by k141_42_62 or k141_62_43 or k141_66_152 or k141_66_31. Rhea 27986, 27987; KEGG R02528; MetaNetX MNXR95788.
- H+ + Methylglyoxal + NADH -> D-Lactaldehyde + NAD+ in the cytosol. D-Lactaldehyde:NAD+ 1-oxidoreductase (EC 1.1.1.78, 1.1.1.79), encoded by k141_42_62 or k141_62_43. Rhea 24528, 24529; KEGG R02527; MetaNetX MNXR101008.
- H+ + D-Lactaldehyde + NADH <-> (R)-Propane-1,2-diol + NAD+ in the cytosol. Lacaldehyde reductase (R-propane-1,2-diol forming) (EC 1.1.1.77), encoded by k141_10_62 or k141_42_62 or k141_62_43. Rhea 23872, 23873; KEGG R03080; MetaNetX MNXR95713.

Genes: k141_42_62, k141_62_43, k141_66_152, k141_66_31, k141_66_30, k141_10_62, k141_42_162